One subsystem of AGORA2 Enterococcus faecium EnGen0319, a genome-scale metabolic model of Enterococcus faecium EnGen0319, version 2.01: 7 reactions and 19 genes.

reaction | equation | compartment | EC | gene rule | PMID
(2E,6E)-farnesyl-diphosphate diphosphate-lyase(alpha-farnesene-forming) | Farnesyl diphosphate ⇌ alpha-Farnesene + Diphosphate | cytosol | - | aroC [WP_002289142.1] or UKK_RS15985 | -
Hydroxymethylglutaryl CoA reductase (ir) | 2 H+ + Hydroxymethylglutaryl-CoA + 2 NADH → CoA + (R)-mevalonate + 2 NAD+ | cytosol | 1.1.1.88 | UKK_RS0103940 | -
Mevalonate Kinase (ATP) Cytosol | ATP + (R)-mevalonate → (R)-5-phosphonatomevalonate(3-) + ADP + H+ | cytosol | - | (UKK_RS05110 or mvk [WP_002288231.1]) or (UKK_RS07340 or UKK_RS12245 or UKK_RS09185 or E6A31_RS12075 [WP_002285988.1] or WP_002305879.1 or E6A31_RS03055 [WP_002304270.1] or UKK_RS0103385) | -
Phosphomevalonate Kinase, Cytosol | (R)-5-phosphonatomevalonate(3-) + ATP → (R)-5-Diphosphomevalonate + ADP | cytosol | - | E6A31_RS01105 [WP_002288233.1] or UKK_RS05100 | -
Diphosphomevalonate Decarboxylase, Cytosol | (R)-5-Diphosphomevalonate + ATP → ADP + CO2 + Isopentenyl diphosphate + phosphate | cytosol | - | UKK_RS05105 or mvaD [WP_002300050.1] | -
Isopentenyl-Diphosphate D-Isomerase | Isopentenyl diphosphate ⇌ Dimethylallyl diphosphate | cytosol | 5.3.3.2 | UKK_RS05095 | -
Hydroxymethylglutaryl CoA synthase | CoA + H+ + Hydroxymethylglutaryl-CoA ⇌ Acetoacetyl-CoA + Acetyl-CoA + H2O | cytosol | 2.3.3.10 | UKK_RS18480 or E6A31_RS04970 [WP_002289270.1] | -

Genes: UKK_RS05105, mvaD, aroC, UKK_RS15985, UKK_RS0103940, UKK_RS18480, E6A31_RS04970, UKK_RS05095, UKK_RS05110, mvk, UKK_RS07340, UKK_RS12245, UKK_RS09185, E6A31_RS12075, WP_002305879.1, E6A31_RS03055, UKK_RS0103385, E6A31_RS01105, UKK_RS05100

Subsystem: Squalene and cholesterol synthesis